L-methionine degradation II in an organism or community that the file does not name
Subsystem of GCA_006742065.1 (dienerlab/2026_strain_course), a genome-scale metabolic model of an organism or community that the file does not name. It holds 5 reactions and 4 genes.

reaction | equation | compartment | EC | gene rule | PMID
L-methionine methanethiol-lyase (deaminating;2-oxobutanoate-forming) | H2O + L-Methionine -> NH3 + MTTL + 2-Oxobutyrate | cytosol | 4.4.1.11 | AP019716_1_1580 or AP019716_1_280 or AP019716_1_548 | -
Selenomethionine methanethiol-lyase (deaminating) | H2O + Selenomethionine <-> NH3 + 2-Oxobutyrate + Methaneselenol | cytosol | 4.4.1.1 | AP019716_1_1580 or AP019716_1_280 or AP019716_1_524 or AP019716_1_548 | -
L-methionine methanethiol-lyase | L-Methionine <-> MTTL + 2-Aminobut-2-enoate | cytosol | 4.4.1.11 | AP019716_1_1580 or AP019716_1_280 or AP019716_1_548 | -
2-Aminobut-2-enoate aminohydrolase (spontaneous) | H2O + 2-Aminobut-2-enoate -> NH3 + 2-Oxobutyrate | cytosol | 4.4.1.1 | AP019716_1_1580 or AP019716_1_280 or AP019716_1_524 or AP019716_1_548 | -
2-iminopropanoate deaminase | H2O + 2-iminiopropanoate -> Pyruvate + NH3 | cytosol | 3.5.99.10 | - | -

Genes: AP019716_1_1580, AP019716_1_280, AP019716_1_548, AP019716_1_524